Starch and sucrose metabolism in Lacticaseibacillus casei UW4
Subsystem of Lactobacillus casei UW4 (Tjmoutinho/Lactobacillus), a genome-scale metabolic model of Lacticaseibacillus casei UW4. It holds 10 reactions and 11 genes.
The model file names no subsystems; reactions are grouped by the subsystem or pathway that their identifiers have in BiGG, VMH, KEGG or MetaCyc, so a group may be only a fragment of its pathway.

reaction | equation | compartment | EC | gene rule | PMID
rxn00695_c: ATP:alpha-D-glucose-1-phosphate adenylyltransferase | ATP + Glucose-1-phosphate <-> PPi + ADPglucose | cytosol | 2.7.7.27 | 1051661_._4_._peg_._403 and 1051661_._4_._peg_._404 | -
rxn01966_c: alpha,alpha-Trehalose:orthophosphate beta-D-glucosyltransferase | Phosphate + TRHL <-> D-Glucose + beta-D-Glucose 1-phosphate | cytosol | 2.4.1.64 | 1051661_._4_._peg_._1913 | -
rxn01132_c: Maltose:phosphate 1-beta-D-glucosyltransferase | Phosphate + Maltose <-> D-Glucose + beta-D-Glucose 1-phosphate | cytosol | 2.4.1.8 | 1051661_._4_._peg_._1913 | -
rxn00606_c: alpha,alpha-Trehalose-6-phosphate phosphoglucohydrolase | H2O + Trehalose 6-phosphate <-> D-Glucose + D-glucose-6-phosphate | cytosol | 3.2.1.122, 3.2.1.93 | 1051661_._4_._peg_._1409 or 1051661_._4_._peg_._577 | -
rxn05746_c: Maltodextrin glucosidase (maltotriose) | H2O + Amylotriose <-> D-Glucose + Maltose | cytosol | 2.4.1.8, 3.2.1.20 | 1051661_._4_._peg_._1013 or 1051661_._4_._peg_._2483 | -
rxn00022_c: maltose glucohydrolase | H2O + Maltose -> 2 D-Glucose | cytosol | 3.2.1.20 | (1051661_._4_._peg_._1013 or 1051661_._4_._peg_._2483) or 1051661_._4_._peg_._1407 | -
rxn01967_c: beta-D-Glucose 1-phosphate 1,6-phosphomutase | beta-D-Glucose 1-phosphate <-> beta-D-Glucose 6-phosphate | cytosol | 5.4.2.6 | 1051661_._4_._peg_._1912 or 1051661_._4_._peg_._1912 | -
rxn00020_c: cellobiose glucohydrolase | H2O + CELB -> 2 beta-D-Glucose | cytosol | 3.2.1.21 | 1051661_._4_._peg_._1442 | -
rxn01215_c: 3-phospho-D-glyceroyl-phosphate:alpha-D-glucose-1-phosphate 6-phosphotransferase | H+ + Glucose-1-phosphate + 1,3-Bisphospho-D-glycerate <-> 3-Phosphoglycerate + alpha-D-glucose-1,6-biphosphate | cytosol | 2.7.1.106 | 1051661_._4_._peg_._52 | -
rxn00222_c: cellobiose glucohydrolase | H2O + CELB -> 2 D-Glucose | cytosol | 3.2.1.21, 3.2.1.74 | 1051661_._4_._peg_._1442 | -